Aromatic Compound degradation in Streptococcus sanguinis SK36
Subsystem of EMBL GEMs Streptococcus sanguinis SK36, a genome-scale metabolic model of Streptococcus sanguinis SK36. It holds 4 reactions and 1 gene.
The model file names no subsystems; reactions are grouped by the subsystem or pathway that their identifiers have in BiGG, VMH, KEGG or MetaCyc, so a group may be only a fragment of its pathway.

1. Benzoylsuccinyl-CoA thiolase (BSCT)
   CoA + 4 H+ + O-Succinylbenzoyl-CoA <=> Succinyl-CoA + Benzoyl-CoA  (cytosol)

2. Benzaldehyde dehydrogenase (BZDH), EC 1.2.1.29
   H2O + NAD+ + Benzaldehyde => 2 H+ + NADH + Benzoate  (cytosol)
   Genes: YP_001034755.1

3. Benzoate CoA ligase (BCOALIG), EC 6.2.1.25
   ATP + CoA + 4 H+ + Benzoate => AMP + Diphosphate + Benzoyl-CoA  (cytosol)

4. VNDH 2 (VNDH_2), EC 1.2.1.64
   H2O + NAD+ + 4-Hydroxybenzaldehyde => 4-Hydroxybenzoate + 2 H+ + NADH  (cytosol)
   Genes: YP_001034755.1